# Cardiolipin Biosynthesis CL(20:2(11Z,14Z)/16:1(9Z)/18:0/20:5(5Z,8Z,11Z,14Z,17Z)) (SMP0661391)

Organism: Rattus norvegicus
Category: Metabolite Pathway / Metabolic
Propagated by homology from SMP0220858

## Summary
Cardiolipin (CL) is an important component of the inner mitochondrial membrane where it constitutes about 20% of the total lipid composition. It is essential for the optimal function of numerous enzymes that are involved in mitochondrial energy metabolism (Wikipedia). Cardiolipin biosynthesis occurs mainly in the mitochondria, but there also exists an alternative synthesis route for CDP-diacylglycerol that takes place in the endoplasmic reticulum. This second route may supplement this pathway. All membrane-localized enzymes are coloured dark green in the image. First, dihydroxyacetone phosphate (or glycerone phosphate) from glycolysis is used by the cytosolic enzyme glycerol-3-phosphate dehydrogenase [NAD(+)] to synthesize sn-glycerol 3-phosphate. Second, the mitochondrial outer membrane enzyme glycerol-3-phosphate acyltransferase esterifies an acyl-group to the sn-1 position of sn-glycerol 3-phosphate to form 1-acyl-sn-glycerol 3-phosphate (lysophosphatidic acid or LPA). Third, the enzyme 1-acyl-sn-glycerol-3-phosphate acyltransferase converts LPA into phosphatidic acid (PA or 1,2-diacyl-sn-glycerol 3-phosphate) by esterifying an acyl-group to the sn-2 position of the glycerol backbone. PA is then transferred to the inner mitochondrial membrane to continue cardiolipin synthesis. Fourth, magnesium-dependent phosphatidate cytidylyltransferase catalyzes the conversion of PA into CDP-diacylglycerol. Fifth, CDP-diacylglycerol--glycerol-3-phosphate 3-phosphatidyltransferase synthesizes phosphatidylglycerophosphate (PGP). Sixth, phosphatidylglycerophosphatase and protein-tyrosine phosphatase dephosphorylates PGP to form phosphatidylglycerol (PG). Last, cardiolipin synthase catalyzes the synthesis of cardiolipin by transferring a phosphatidyl group from a second CDP-diacylglycerol to PG. It requires a divalent metal cation cofactor.

## References
PMID 15057822, PMID 22673903, PMID 15489334, PMID 15632090